Pathway: Ascorbate and aldarate metabolism - Brucella canis RM6/66
KEGG pathway bcar00053
Organism: Brucella canis RM6/66 (Prokaryotes > Bacteria > Alphaproteobacteria > Brucella)
Projected from a reference pathway through KEGG orthologs, so not all of it need apply to this organism.
Class: Metabolism > Carbohydrate metabolism

## Reactions
- UDP-glucose => UDP-glucuronate. UDP-glucose + H2O + 2 NAD+ <=> UDP-glucuronate + 2 NADH + 2 H+ (R00286, EC 1.1.1.22). Catalysed by UDPglucose 6-dehydrogenase: DK60_2258.
- D-Glucuronolactone <=> D-Glucarate. D-Glucuronolactone + NAD+ + 2 H2O <=> D-Glucarate + NADH + H+ (R02957, EC 1.2.1.3). Catalysed by aldehyde dehydrogenase (NAD+): aldA (DK60_2376), DK60_2702.
- 2,5-Dioxopentanoate <=> 2-Oxoglutarate. 2,5-Dioxopentanoate + NADP+ + H2O <=> 2-Oxoglutarate + NADPH + H+ (R00264, EC 1.2.1.3). Catalysed by aldehyde dehydrogenase (NAD+): aldA, DK60_2702.
